One subsystem of ecModel_batch (SysBioChalmers/EnzymeConstrained_humanModels), a genome-scale metabolic model of Homo sapiens: 26 reactions and 20 genes.
The model file names no subsystems; reactions are grouped by the subsystem or pathway that their identifiers have in BiGG, VMH, KEGG or MetaCyc, so a group may be only a fragment of its pathway.

reaction | equation | compartment | EC | gene rule | PMID
(No1) | 2(S)-pristanal [peroxisome] + H2O [peroxisome] + NAD+ [peroxisome] + 9.8666 prot_O14832 [extracellular] → (2R,6S,10S)-pristanate [peroxisome] + H+ [peroxisome] + NADH [peroxisome] | several | - | PHYH | -
(arm) | (2R,6S,10S)-pristanate + ATP + CoA → pmet_HMR_3489 | peroxisome | - | ACSL4 or ACSBG1 or ACOT2 or ACSL3 or ACSBG2 or SLC27A2 or ACSL1 or ACSL6 or ACOT4 or ACSL5 | -
(No1) | H2O [peroxisome] + trans-2,3-dehydropristanoyl-CoA [peroxisome] + 1.52877e-07 prot_Q08426 [extracellular] → 3-hydroxypristanoyl-CoA [peroxisome] | several | - | EHHADH | -
(arm) | 3-hydroxypristanoyl-CoA + NAD+ → pmet_HMR_3503 | peroxisome | - | EHHADH or HSD17B4 | -
(arm) | 3-ketopristanoyl-CoA + CoA → pmet_HMR_3505 | peroxisome | - | ACAA1 or MYO5B | -
(arm) | 4,8,12-trimethyltridecanoyl-CoA + O2 → pmet_HMR_3506 | peroxisome | - | ACOX3 or ACOX1 | -
(No1) | (4R,8R,12R)-trimethyl-(2E)-tridecenoyl-CoA [peroxisome] + H2O [peroxisome] + 1.52877e-07 prot_Q08426 [extracellular] → 3(R)-hydroxy-(4R,8R,12R)-trimethyl-tridecanoyl-CoA [peroxisome] | several | - | EHHADH | -
(arm) | 3(R)-hydroxy-(4R,8R,12R)-trimethyl-tridecanoyl-CoA + NAD+ → pmet_HMR_3509 | peroxisome | - | EHHADH or HSD17B4 | -
(arm) | 3-oxo-(4R,8R,12R)-trimethyl-tridecanoyl-CoA + CoA → pmet_HMR_3510 | peroxisome | - | ACAA1 or MYO5B | -
(No1) | (2R,6R,10R)-trimethyl-hendecanoyl-CoA [peroxisome] + 4.56121e-06 prot_Q9UHK6 [extracellular] → (2S,6R,10R)-trimethyl-hendecanoyl-CoA [peroxisome] | several | - | AMACR | -
(arm) | (2S,6R,10R)-trimethyl-hendecanoyl-CoA + O2 → pmet_HMR_3512 | peroxisome | - | ACOX3 or ACOX1 | -
(No1) | (2S,6R,10R)-trimethyl-(2E)-hendecenoyl-CoA [peroxisome] + H2O [peroxisome] + 1.52877e-07 prot_Q08426 [extracellular] → 3(R)-hydroxy-(2S,6R,10)-trimethyl-hendecanoyl-CoA [peroxisome] | several | - | EHHADH | -
(arm) | 3(R)-hydroxy-(2S,6R,10)-trimethyl-hendecanoyl-CoA + NAD+ → pmet_HMR_3514 | peroxisome | - | EHHADH or HSD17B4 | -
(arm) | 3-oxo-(2S,6R,10R)-trimethyl-hendecanoyl-CoA + CoA → pmet_HMR_3515 | peroxisome | - | ACAA1 or MYO5B | -
(No1) | AMP [cytosol] + phytanoyl-CoA [cytosol] + PPi [cytosol] + 0.000231481 prot_O14975 [extracellular] → ATP [cytosol] + CoA [cytosol] + phytanic acid [cytosol] | several | - | SLC27A2 | -
(reversible) (No1) | ATP [cytosol] + CoA [cytosol] + phytanic acid [cytosol] + 0.00957854 prot_O14975 [extracellular] → AMP [cytosol] + phytanoyl-CoA [cytosol] + PPi [cytosol] | several | - | SLC27A2 | -
(No1) | AMP [peroxisome] + phytanoyl-CoA [peroxisome] + PPi [peroxisome] + 0.000231481 prot_O14975 [extracellular] → ATP [peroxisome] + CoA [peroxisome] + phytanic acid [peroxisome] | several | - | SLC27A2 | -
(reversible) (No1) | ATP [peroxisome] + CoA [peroxisome] + phytanic acid [peroxisome] + 0.00957854 prot_O14975 [extracellular] → AMP [peroxisome] + phytanoyl-CoA [peroxisome] + PPi [peroxisome] | several | - | SLC27A2 | -
(No1) | AKG [peroxisome] + O2 [peroxisome] + phytanoyl-CoA [peroxisome] + 9.8666 prot_O14832 [extracellular] → 2-hydroxyphytanoyl-CoA [peroxisome] + CO2 [peroxisome] + succinate [peroxisome] | several | - | PHYH | -
(arm) | 2-hydroxyphytanoyl-CoA → pmet_HMR_3486 | peroxisome | - | HACL1 or KRTAP11-1 | -
(No1) | (2R)-pristanoyl-CoA [peroxisome] + 4.56121e-06 prot_Q9UHK6 [extracellular] → (2S)-pristanoyl-CoA [peroxisome] | several | - | AMACR | -
(arm) | (2S)-pristanoyl-CoA + O2 → pmet_HMR_3498 | peroxisome | - | ACOX3 or ACOX1 | -
(reversible) (arm) | (2S)-pristanoyl-CoA + AMP + PPi → pmet_HMR_3489_REV | peroxisome | - | ACSL4 or ACSBG1 or ACOT2 or ACSL3 or ACSBG2 or SLC27A2 or ACSL1 or ACSL6 or ACOT4 or ACSL5 | -
(reversible) (No1) | (2S)-pristanoyl-CoA [peroxisome] + 4.56121e-06 prot_Q9UHK6 [extracellular] → (2R)-pristanoyl-CoA [peroxisome] | several | - | AMACR | -
(No1) | (2R)-pristanoyl-CoA [peroxisome] + AMP [peroxisome] + PPi [peroxisome] + 0.000231481 prot_O14975 [extracellular] → ATP [peroxisome] + CoA [peroxisome] + pristanic acid [peroxisome] | several | - | SLC27A2 | -
(reversible) (No1) | ATP [peroxisome] + CoA [peroxisome] + pristanic acid [peroxisome] + 0.00957854 prot_O14975 [extracellular] → (2R)-pristanoyl-CoA [peroxisome] + AMP [peroxisome] + PPi [peroxisome] | several | - | SLC27A2 | -

Genes: SLC27A2, PHYH, HACL1, KRTAP11-1, ACSL4, ACSBG1, ACOT2, ACSL3, ACSBG2, ACSL1, ACSL6, ACOT4, ACSL5, AMACR, ACOX3, ACOX1, EHHADH, HSD17B4, ACAA1, MYO5B

Subsystem: Beta oxidation of phytanic acid (peroxisomal)